434924.5 (emmamglass/Bacterial_Pathogens_GENRE_Database): Porphyrin and chlorophyll metabolism
Organism: Coxiella burnetii CbuK_Q154
25 reactions and 25 genes.
The model file names no subsystems; reactions are grouped by the subsystem or pathway that their identifiers have in BiGG, VMH, KEGG or MetaCyc, so a group may be only a fragment of its pathway.
Gene identifiers with a prefix, such as mett:CIT01_05130, appear to be sequence matches in KEGG and can belong to other species.

- Mg-Protoporphyrin IX 13-monomethyl ester + H2O + A <-> 13(1)-Hydroxy-Mg-protoporphyrin IX 13-monomethyl ester + AH2 in the cytosol. rxn11665, encoded by mett:CIT01_05130 or dti:Desti_0268.
- 13(1)-Hydroxy-Mg-protoporphyrin IX 13-monomethyl ester + A <-> 13(1)-Oxo-Mg-protoporphyrin IX 13-monomethyl ester + AH2 in the cytosol. rxn11666, encoded by mett:CIT01_05130 or dti:Desti_0268.
- 13(1)-Oxo-Mg-protoporphyrin IX 13-monomethyl ester + A <-> Divinylprotochlorophyllide + AH2 in the cytosol. rxn11667, encoded by mett:CIT01_05130 or dti:Desti_0268.
- Cobalt-precorrin 5B + S-Adenosyl-L-methionine <-> Cobalt-precorrin 6 + S-Adenosyl-homocysteine + H+ in the cytosol. S-Adenosyl-L-Methionine:Cobalt-Precorrin-5B (C1)-Methyltransferase (EC 2.1.1.195), encoded by pth:PTH_0951.
- UroporphyrinogenIII + 2 S-Adenosyl-L-methionine <-> Precorrin 2 + 2 S-Adenosyl-homocysteine + H+ in the cytosol. Uroporphyrinogen Methyltransferase (EC 2.1.1.107), encoded by cbc:CbuK_2127 or cate:C2869_18775.
- Co2+ + Sirohydrochlorin <-> Cobalt-precorrin 2 + 2 H+ in the cytosol. Anaerobic Cobalt Chelatase (EC 4.99.1.3), encoded by lgo:JCM16774_2166 or kal:KALB_1452.
- (R)-1-Aminopropan-2-yl phosphate + Adenosylcobyric acid + ATP <-> Adenosyl cobinamide phosphate + ADP + Phosphate + H+ in the cytosol. Adenosylcobinamide-Phosphate Synthase (EC 6.3.1.10), encoded by thv:ADU37_CDS17790 or rpi:Rpic_2658.
- 1-Aminopropan-2-ol + ATP + Adenosylcobyric acid <-> Adenosyl cobinamide + ADP + Phosphate + H+ in the cytosol. adenosylcobyric acid:(R)-1-aminopropan-2-ol ligase (ADP-forming) (EC 6.3.1.10), encoded by thv:ADU37_CDS17790 or rpi:Rpic_2658.
- Cobinamide + ATP <-> Triphosphate + Adenosyl cobinamide in the cytosol. ATP:cobinamide Cobeta-adenosyltransferase (EC 2.5.1.17), encoded by hau:Haur_1060.
- Cob(I)yrinate diamide + ATP <-> Adenosyl cobyrinate diamide + Triphosphate in the cytosol. ATP:cob(I)yrinic acid-a,c-diamide Cobeta-adenosyltransferase (EC 2.5.1.17), encoded by hau:Haur_1060.
- Cbl + ATP <-> Calomide + Triphosphate in the cytosol. Atp:Cob(I)Alamin Co-Beta-Adenosyltransferase (EC 2.5.1.17), encoded by hau:Haur_1060.
- UroporphyrinogenI + 4 H+ -> CoproporphyrinogenI + 4 CO2 in the cytosol. RXN-10642 (EC 4.1.1.37), encoded by cbc:CbuK_0470.
- L-Glutamate1-semialdehyde <-> 5-Aminolevulinate in the cytosol. (S)-4-Amino-5-oxopentanoate 4,5-aminomutase (EC 5.4.3.8), encoded by cbc:CbuK_0182 or snr:SNOUR_37845.
- 2 5-Aminolevulinate -> Porphobilinogen + 2 H2O + H+ in the cytosol. 5-Aminolevulinate hydro-lyase(adding 5-aminolevulinate and (EC 4.2.1.24), encoded by cbd:CBUD_0573 or brad:BF49_6537.
- H2O + 4 Porphobilinogen -> 4 NH3 + Hydroxymethylbilane in the cytosol. (4-[2-carboxyethyl]-3-[carboxymethyl]pyrrol-2-yl)methyltransferase (hydrolysing) (EC 2.5.1.61, 4.3.1.8), encoded by cbd:CBUD_2170.
- Hydroxymethylbilane <-> H2O + UroporphyrinogenIII in the cytosol. Hydroxymethylbilane hydro-lyase(cyclizing) (EC 4.2.1.75), encoded by cbd:CBUD_2173.
- 4 H+ + UroporphyrinogenIII -> 4 CO2 + CoproporphyrinogenIII in the cytosol. Uroporphyrinogen Iii Decarboxylase (EC 4.1.1.37), encoded by cbc:CbuK_0470.
- CoproporphyrinogenIII + O2 + 2 H+ -> ProtoporphyrinogenIX + 2 H2O + 2 CO2 in the cytosol. Coproporphyrinogen Iii Oxidase (EC 1.3.3.3), encoded by cbd:CBUD_0273.
- 2 S-Adenosyl-L-methionine + CoproporphyrinogenIII <-> 2 CO2 + 2 L-Methionine + ProtoporphyrinogenIX + 2 5'-Deoxyadenosine in the cytosol. Coproporphyrinogen-Iii:S-Adenosyl-L-Methionine Oxidoreductase(Decarboxylating) (EC 1.3.98.3, 1.3.99.22), encoded by toc:Toce_0904.
- 3 O2 + 2 ProtoporphyrinogenIX <-> 6 H2O + 2 Protoporphyrin in the cytosol. Protoporphyrinogen-IX:oxygen oxidoreductase (EC 1.3.3.4), no gene assigned.
- Protoporphyrin + Fe2+ <-> Heme + 2 H+ in the cytosol. FCLT (EC 4.99.1.1), encoded by cbc:CbuK_1987.
- H2O + Heme + Farnesyldiphosphate <-> hemeO + PPi + H+ in the cytosol. Heme O Biosynthesis (EC 2.5.1.-), encoded by cbu:CBU_0996.
- Mg + H2O + ATP + Protoporphyrin <-> Mg-protoporphyrin IX + ADP + Phosphate + 3 H+ in the cytosol. Magnesium-protoporphyrin IX chelatase (EC 6.6.1.1), encoded by mka:MK0192.
- tRNA-Glu + ATP + L-Glutamate <-> L-Glutamyl-tRNA-Glu + PPi + AMP + H+ in the cytosol. Glutamate--Trna Ligase (EC 6.1.1.17, 6.1.1.24), encoded by cbc:CbuK_1719 or cbc:CbuK_0394.
- NADPH + H+ + L-Glutamyl-tRNA-Glu <-> NADP + L-Glutamate1-semialdehyde + tRNA-Glu in the cytosol. L-Glutamate-Semialdehyde: Nadp+ Oxidoreductase(L-Glutamyl-Trna(Glu)-Forming) (EC 1.2.1.70), encoded by cbu:CBU_1966.